A KEGG organism pathway
Organism: Sphingomonas xanthus (Prokaryotes > Bacteria > Alphaproteobacteria > Sphingomonas) (part 6 of 6)
Derived from the reference map by orthology, which does not show that the pathway is active here.

Further reactions
  Phenylacetyl-CoA <=> Phenylacetic acid. Phenylacetyl-CoA + H2O <=> Phenylacetic acid + CoA (R09840, EC 3.1.2.-). Catalysed by acyl-CoA thioesterase: paaI (FMM02_06935).
  L-Formylkynurenine <=> Formylanthranilate. L-Formylkynurenine + H2O <=> Formylanthranilate + L-Alanine (R03936, EC 3.7.1.3). Catalysed by kynureninase: kynU.
  Anthranilate <=> L-Kynurenine. L-Kynurenine + H2O <=> Anthranilate + L-Alanine (R00987, EC 3.7.1.3). Catalysed by kynureninase: kynU.
  3-Hydroxyanthranilate <=> Cinnavalininate. 2 3-Hydroxyanthranilate + 4 Oxygen <=> Cinnavalininate + 2 Superoxide + 2 Hydrogen peroxide + 2 H+ (R02670, EC 1.11.1.21). Catalysed by catalase-peroxidase: katG.
  Nicotinate D-ribonucleotide <=> Deamino-NAD+. Deamino-NAD+ + H2O <=> AMP + Nicotinate D-ribonucleotide (R03004, EC 3.6.1.22, 3.6.1.9). Catalysed by NAD+ diphosphatase: nudC (FMM02_04360); nucleoside triphosphate diphosphatase: mazG.
  Nicotinate D-ribonucleotide <=> Nicotinate D-ribonucleoside. Nicotinate D-ribonucleotide + H2O <=> Nicotinate D-ribonucleoside + Orthophosphate (R03346, EC 3.1.3.5). Catalysed by 5'-nucleotidase: FMM02_10550.
  NAD+ <=> NADP+. ATP + NAD+ <=> ADP + NADP+ (R00104, EC 2.7.1.23). Catalysed by NAD+ kinase: FMM02_01395.
  NAD+ <=> Nicotinamide. NAD+ + Histone N6-acetyl-L-lysine + H2O <=> Nicotinamide + Histone-L-lysine + O-Acetyl-ADP-ribose + H+ (R10633, EC 2.3.1.286). Catalysed by NAD-dependent protein deacetylase/lipoamidase: FMM02_02300.
  NAD+ <=> Nicotinamide. NAD+ + Protein N6-acetyl-L-lysine + H2O <=> Nicotinamide + Protein lysine + O-Acetyl-ADP-ribose + H+ (R10634, EC 2.3.1.286). Catalysed by NAD-dependent protein deacetylase/lipoamidase: FMM02_02300.
  NAD+ <=> NADP+. NADPH + NAD+ + H+ <=> NADP+ + NADH + H+ (R13176, EC 7.1.1.1). Catalysed by proton-translocating NAD(P)+ transhydrogenase subunit alpha: FMM02_10850, FMM02_10860; proton-translocating NAD(P)+ transhydrogenase subunit beta: FMM02_10865.
  dGDP <=> dGTP. dGTP + Pyruvate <=> dGDP + Phosphoenolpyruvate (R01858, EC 2.7.1.40). Catalysed by pyruvate kinase: pyk.
  dGDP <=> dGMP. ATP + dGMP <=> ADP + dGDP (R02090, EC 2.7.4.8). Catalysed by guanylate kinase: FMM02_07515.
  dCDP <=> dCMP. ATP + dCMP <=> ADP + dCDP (R01665, EC 2.7.4.25). Catalysed by CMP/dCMP kinase: FMM02_09100.
  4-Methyl-2-oxopentanoate <=> L-Leucine. L-Leucine + H2O + NAD+ <=> 4-Methyl-2-oxopentanoate + Ammonia + NADH + H+ (R01088, EC 1.4.1.9). Catalysed by leucine dehydrogenase: FMM02_00990.
  Links Enzyme N6-(lipoyl)lysine + 4-Methyl-2-oxopentanoate and [Dihydrolipoyllysine-residue (2-methylpropanoyl)transferase] S-(3-methylbutanoyl)dihydrolipoyllysine. 4-Methyl-2-oxopentanoate + Enzyme N6-(lipoyl)lysine <=> [Dihydrolipoyllysine-residue (2-methylpropanoyl)transferase] S-(3-methylbutanoyl)dihydrolipoyllysine + CO2 (R01702, EC 1.2.4.4). Catalysed by 2-oxoisovalerate dehydrogenase E1 component subunit alpha: FMM02_07910; 2-oxoisovalerate dehydrogenase E1 component subunit beta: FMM02_07905; 2-oxoisovalerate dehydrogenase E1 component: FMM02_02410.
  L-Alanine <=> Pyruvate. L-Alanine + NAD+ + H2O <=> Pyruvate + Ammonia + NADH + H+ (R00396, EC 1.4.1.1). Catalysed by alanine dehydrogenase: ald (FMM02_00955).
  L-Alanine <=> D-Alanine (R00401, EC 5.1.1.1). Catalysed by alanine racemase: alr (FMM02_02330).
  D-Arginine <=> 5-Guanidino-2-oxopentanoate. D-Arginine + H2O + Oxygen <=> 5-Guanidino-2-oxopentanoate + Ammonia + Hydrogen peroxide (R02923, EC 1.4.3.3). Catalysed by D-amino-acid oxidase: FMM02_04475.
  Indole <=> L-Tryptophan. L-Serine + Indole <=> L-Tryptophan + H2O (R00674, EC 4.2.1.20). Catalysed by tryptophan synthase alpha chain: trpA; tryptophan synthase beta chain: trpB.
  Pyridoxal phosphate <=> Pyridoxamine phosphate. Pyridoxamine phosphate + H2O + Oxygen <=> Pyridoxal phosphate + Ammonia + Hydrogen peroxide (R00277, EC 1.4.3.5). Catalysed by pyridoxamine 5'-phosphate oxidase: pdxH.
  Thymidine <=> dTMP. ATP + Thymidine <=> ADP + dTMP (R01567, EC 2.7.1.21). Catalysed by thymidine kinase: FMM02_08340.
  dTTP <=> dTMP. dTTP + H2O <=> dTMP + Diphosphate (R11323, EC 3.6.1.9, 3.6.1.-). Catalysed by nucleoside triphosphate diphosphatase: mazG; nucleoside triphosphate pyrophosphatase: maf.
  Thymidine <=> dTMP. dTMP + H2O <=> Thymidine + Orthophosphate (R01569, EC 3.1.3.5). Catalysed by 5'-nucleotidase: FMM02_10550.
  3-Hydroxypimeloyl-CoA <=> 3-Oxopimeloyl-CoA. 3-Hydroxypimeloyl-CoA + NAD+ <=> 3-Oxopimeloyl-CoA + NADH + H+ (R05305, EC 1.1.1.35). Catalysed by 3-hydroxyacyl-CoA dehydrogenase: FMM02_03035.
  3-Oxopimeloyl-CoA <=> Glutaryl-CoA. 3-Oxopimeloyl-CoA + CoA <=> Glutaryl-CoA + Acetyl-CoA (R05586, EC 2.3.1.16). Catalysed by acetyl-CoA acyltransferase: FMM02_06920, FMM02_09825.
  Biotin <=> Biotinyl-5'-AMP. ATP + Biotin <=> Diphosphate + Biotinyl-5'-AMP (R01074, EC 6.3.4.15). Catalysed by BirA family transcriptional regulator, biotin operon repressor / biotin---[acetyl-CoA-carboxylase] ligase: FMM02_10340.
  Biotinyl-5'-AMP <=> Holo-[carboxylase]. Biotinyl-5'-AMP + Apo-[carboxylase] <=> AMP + Holo-[carboxylase] (R05145, EC 6.3.4.15). Catalysed by BirA family transcriptional regulator, biotin operon repressor / biotin---[acetyl-CoA-carboxylase] ligase: FMM02_10340.
  HCO3- <=> CO2. HCO3- + H+ <=> CO2 + H2O (R10092, EC 4.2.1.1). Catalysed by carbonic anhydrase: FMM02_00615.
  Tetrahydrobiopterin <=> 4a-Hydroxytetrahydrobiopterin. L-Phenylalanine + Tetrahydrobiopterin + Oxygen <=> L-Tyrosine + 4a-Hydroxytetrahydrobiopterin (R07211, EC 1.14.16.1). Catalysed by phenylalanine-4-hydroxylase: FMM02_06975.
  4a-Hydroxytetrahydrobiopterin <=> Dihydrobiopterin. 4a-Hydroxytetrahydrobiopterin <=> Dihydrobiopterin + H2O (R04734, EC 4.2.1.96). Catalysed by 4a-hydroxytetrahydrobiopterin dehydratase: FMM02_06970.
  Tetrahydrobiopterin <=> 7,8-Dihydrobiopterin. Tetrahydrobiopterin + NADP+ <=> 7,8-Dihydrobiopterin + NADPH + H+ (R11765, EC 1.5.1.3). Catalysed by dihydrofolate reductase: FMM02_03315.
  3-Dehydrosphinganine <=> Oxidized ceramide. 3-Dehydrosphinganine + Acyl-CoA <=> Oxidized ceramide + CoA (R13552, EC 2.3.1.-). Catalysed by bacterial ceramide synthase: FMM02_07655.
  S-(Hydroxymethyl)glutathione <=> S-Formylglutathione. S-(Hydroxymethyl)glutathione + NAD+ <=> S-Formylglutathione + NADH + H+ (R06983, EC 1.1.1.284). Catalysed by S-(hydroxymethyl)glutathione dehydrogenase / alcohol dehydrogenase: FMM02_07385.
  S-Formylglutathione <=> Formate. S-Formylglutathione + H2O <=> Formate + Glutathione (R00527, EC 3.1.2.12). Catalysed by S-formylglutathione hydrolase: fghA (FMM02_07395).
  Propanoate <=> Propanoyl-CoA. ATP + Propanoate + CoA <=> AMP + Diphosphate + Propanoyl-CoA (R00925, EC 6.2.1.1). Catalysed by acetyl-CoA synthetase: acs.
  myo-Inositol 4-phosphate <=> myo-Inositol. myo-Inositol 4-phosphate + H2O <=> myo-Inositol + Orthophosphate (R01186, EC 3.1.3.25). Catalysed by myo-inositol-1(or 4)-monophosphatase: FMM02_10265.
  Agmatine <=> N-Carbamoylputrescine. Agmatine + H2O <=> N-Carbamoylputrescine + Ammonia (R01416, EC 3.5.3.12). Catalysed by agmatine deiminase: FMM02_09640.
  N-Carbamoylputrescine <=> Putrescine. N-Carbamoylputrescine + H2O <=> Putrescine + CO2 + Ammonia (R01152, EC 3.5.1.53). Catalysed by N-carbamoylputrescine amidase: aguB (FMM02_09635).
  3,4-Dihydroxymandelaldehyde <=> 3,4-Dihydroxyphenylethyleneglycol. 3,4-Dihydroxyphenylethyleneglycol + NAD+ <=> 3,4-Dihydroxymandelaldehyde + NADH + H+ (R04880, EC 1.1.1.1). Catalysed by S-(hydroxymethyl)glutathione dehydrogenase / alcohol dehydrogenase: FMM02_07385.
  L-Glutamate 5-semialdehyde <=> L-Glutamate. L-Glutamate 5-semialdehyde + NAD+ + H2O <=> L-Glutamate + NADH + H+ (R00245, EC 1.2.1.88). Catalysed by RHH-type transcriptional regulator, proline utilization regulon repressor / proline dehydrogenase / delta 1-pyrroline-5-carboxylate dehydrogenase: putA.
  3'-Phosphoadenylyl sulfate <=> Adenylyl sulfate. 3'-Phosphoadenylyl sulfate + H2O <=> Adenylyl sulfate + Orthophosphate (R00508, EC 3.1.3.7). Catalysed by 3'(2'), 5'-bisphosphate nucleotidase: cysQ (FMM02_09025).
  sn-Glycerol 3-phosphate <=> Glycerone phosphate. sn-Glycerol 3-phosphate + NAD+ <=> Glycerone phosphate + NADH + H+ (R00842, EC 1.1.1.94). Catalysed by glycerol-3-phosphate dehydrogenase (NAD(P)+): FMM02_05805.
  sn-Glycerol 3-phosphate <=> Glycerone phosphate. sn-Glycerol 3-phosphate + NADP+ <=> Glycerone phosphate + NADPH + H+ (R00844, EC 1.1.1.94). Catalysed by glycerol-3-phosphate dehydrogenase (NAD(P)+): FMM02_05805.
  sn-Glycerol 3-phosphate <=> 1-Acyl-sn-glycerol 3-phosphate. Acyl phosphate + sn-Glycerol 3-phosphate <=> 1-Acyl-sn-glycerol 3-phosphate + Orthophosphate (R12241, EC 2.3.1.275). Catalysed by acyl phosphate:glycerol-3-phosphate acyltransferase: plsY (FMM02_09700).
  cis-4-Hydroxy-D-proline <=> 1-Pyrroline-4-hydroxy-2-carboxylate. cis-4-Hydroxy-D-proline + Oxygen <=> 1-Pyrroline-4-hydroxy-2-carboxylate + Hydrogen peroxide (R04221, EC 1.4.3.3). Catalysed by D-amino-acid oxidase: FMM02_04475.
  CDP-diacylglycerol <=> Phosphatidylglycerophosphate. CDP-diacylglycerol + sn-Glycerol 3-phosphate <=> CMP + Phosphatidylglycerophosphate (R01801, EC 2.7.8.5). Catalysed by CDP-diacylglycerol---glycerol-3-phosphate 3-phosphatidyltransferase: pgsA (FMM02_09130).
  Cardiolipin <=> Phosphatidylglycerol. 2 Phosphatidylglycerol <=> Cardiolipin + Glycerol (R07390, EC 2.7.8.-). Catalysed by cardiolipin synthase A/B: FMM02_05175.
  D-Glucose 6-phosphate <=> D-Glucose. ATP + D-Glucose <=> ADP + D-Glucose 6-phosphate (R00299, EC 2.7.1.2). Catalysed by glucokinase: glk.
  D-Glucose 6-phosphate <=> D-Fructose 6-phosphate (R00771, EC 5.3.1.9). Catalysed by glucose-6-phosphate isomerase: FMM02_02280.
  D-Ornithine <=> 5-Amino-2-oxopentanoic acid. D-Ornithine + H2O + Oxygen <=> 5-Amino-2-oxopentanoic acid + Ammonia + Hydrogen peroxide (R02457, EC 1.4.3.3). Catalysed by D-amino-acid oxidase: FMM02_04475.
  Glutathione <=> Cys-Gly. Glutathione + H2O <=> Cys-Gly + L-Glutamate (R00494, EC 3.4.19.13). Catalysed by gamma-glutamyltranspeptidase / glutathione hydrolase: FMM02_05280.
  Cys-Gly <=> Glycine + L-Cysteine. Cys-Gly + H2O <=> L-Cysteine + Glycine (R00899, EC 3.4.11.1, 3.4.11.2). Catalysed by leucyl aminopeptidase: FMM02_02110, FMM02_10020; aminopeptidase N: pepN (FMM02_07195).
  Glutathione <=> (5-L-Glutamyl)-L-amino acid. Glutathione + L-Amino acid <=> Cys-Gly + (5-L-Glutamyl)-L-amino acid (R01262, EC 2.3.2.2). Catalysed by gamma-glutamyltranspeptidase / glutathione hydrolase: FMM02_05280.
  Glutathione <=> R-S-Glutathione. RX + Glutathione <=> Halide + R-S-Glutathione (R03522, EC 2.5.1.18). Catalysed by glutathione S-transferase: FMM02_01730, FMM02_02000, FMM02_02025, FMM02_02580, FMM02_02685, FMM02_02980, FMM02_04220.
  R-S-Glutathione <=> R-S-Cysteinylglycine. R-S-Glutathione + H2O <=> R-S-Cysteinylglycine + L-Glutamate (R03916, EC 2.3.2.2). Catalysed by gamma-glutamyltranspeptidase / glutathione hydrolase: FMM02_05280.
  R-S-Cysteinylglycine <=> S-Substituted L-cysteine. R-S-Cysteinylglycine + H2O <=> S-Substituted L-cysteine + Glycine (R04951, EC 3.4.11.1, 3.4.11.2). Catalysed by leucyl aminopeptidase: FMM02_02110, FMM02_10020; aminopeptidase N: pepN.
  Glutathione disulfide <=> Glutathione. 2 Glutathione + NADP+ <=> Glutathione disulfide + NADPH + H+ (R00115, EC 1.8.1.7). Catalysed by glutathione reductase (NADPH): FMM02_00390, gorA (FMM02_02275).
  Glutathione disulfide <=> Glutathione. Hydrogen peroxide + 2 Glutathione <=> Glutathione disulfide + 2 H2O (R00274, EC 1.11.1.9). Catalysed by glutathione peroxidase: FMM02_00875.
  Glutathione disulfide <=> Glutathione. 2 Glutathione + ROOH <=> Glutathione disulfide + H2O + ROH (R12578, EC 1.11.1.27). Catalysed by glutaredoxin/glutathione-dependent peroxiredoxin: FMM02_01470.
  Nitroalkane <=> Nitrite. Ethylnitronate + Oxygen + Reduced FMN <=> Acetaldehyde + Nitrite + FMN + H2O (R00025, EC 1.13.12.16). Catalysed by nitronate monooxygenase: FMM02_01330.
  Peptide <=> L-Proline. Peptide + H2O <=> L-Proline + Peptide (R00135, EC 3.4.11.5). Catalysed by proline iminopeptidase: pip (FMM02_04080).
  4-Hydroxy-2-oxoglutarate <=> Glyoxylate. 4-Hydroxy-2-oxoglutarate <=> Pyruvate + Glyoxylate (R00470, EC 4.1.3.42). Catalysed by 2-dehydro-3-deoxyphosphogluconate aldolase / (4S)-4-hydroxy-2-oxoglutarate aldolase: eda.
  L-Asparagine <=> L-Aspartate. L-Asparagine + H2O <=> L-Aspartate + Ammonia (R00485, EC 3.5.1.1). Catalysed by L-asparaginase / beta-aspartyl-peptidase: FMM02_06420.
  ITP <=> IMP. ITP + H2O <=> IMP + Diphosphate (R00720, EC 3.6.1.66). Catalysed by XTP/dITP diphosphohydrolase: rdgB; nucleoside triphosphate diphosphatase: mazG.
  ITP <=> IDP. ATP + IDP <=> ADP + ITP (R00722, EC 2.7.4.6). Catalysed by nucleoside-diphosphate kinase: FMM02_10030.
  Ethanol <=> Acetaldehyde. Ethanol + NADP+ <=> Acetaldehyde + NADPH + H+ (R00746, EC 1.1.1.2). Catalysed by alcohol dehydrogenase (NADP+): FMM02_07855.
  Ethanol <=> Acetaldehyde. Ethanol + NAD+ <=> Acetaldehyde + NADH + H+ (R00754, EC 1.1.1.1). Catalysed by S-(hydroxymethyl)glutathione dehydrogenase / alcohol dehydrogenase: FMM02_07385.
  Dolichyl phosphate D-mannose <=> GDP-mannose + Dolichyl phosphate. GDP-mannose + Dolichyl phosphate <=> GDP + Dolichyl phosphate D-mannose (R01009, EC 2.4.1.83). Catalysed by dolichol-phosphate mannosyltransferase: FMM02_01890.
  ADP-ribose <=> D-Ribose 5-phosphate. ADP-ribose + H2O <=> AMP + D-Ribose 5-phosphate (R01054, EC 3.6.1.13, 3.6.1.-). Catalysed by ADP-ribose diphosphatase: FMM02_08910.
  Acyl-[acyl-carrier protein] <=> trans-2,3-Dehydroacyl-[acyl-carrier protein]. Acyl-[acyl-carrier protein] + NADP+ <=> trans-2,3-Dehydroacyl-[acyl-carrier protein] + NADPH + H+ (R01404, EC 1.3.1.10). Catalysed by enoyl-[acyl-carrier protein] reductase I: fabI.
  Cob(I)alamin <=> Cobamide coenzyme. ATP + Cob(I)alamin <=> Triphosphate + Cobamide coenzyme (R01492, EC 2.5.1.17). Catalysed by cob(I)alamin adenosyltransferase: FMM02_05395.
  Deoxycytidine <=> dCMP. dCMP + H2O <=> Deoxycytidine + Orthophosphate (R01664, EC 3.1.3.5). Catalysed by 5'-nucleotidase: FMM02_10550.
  Pyridoxal <=> Pyridoxamine. Pyridoxamine + H2O + Oxygen <=> Pyridoxal + Ammonia + Hydrogen peroxide (R01710, EC 1.4.3.5). Catalysed by pyridoxamine 5'-phosphate oxidase: pdxH.
  Pyridoxal <=> Pyridoxine. Pyridoxine + Oxygen <=> Pyridoxal + Hydrogen peroxide (R01711, EC 1.4.3.5). Catalysed by pyridoxamine 5'-phosphate oxidase: pdxH.
  (R)-S-Lactoylglutathione <=> (R)-Lactate. (R)-S-Lactoylglutathione + H2O <=> Glutathione + (R)-Lactate (R01736, EC 3.1.2.6). Catalysed by hydroxyacylglutathione hydrolase: FMM02_04740, gloB (FMM02_05265).
  Nicotinamide-beta-riboside <=> Nicotinamide D-ribonucleotide. Nicotinamide D-ribonucleotide + H2O <=> Nicotinamide-beta-riboside + Orthophosphate (R02323, EC 3.1.3.5). Catalysed by 5'-nucleotidase: FMM02_10550.
  Nicotinamide D-ribonucleotide <=> NAD+. NAD+ + H2O <=> AMP + Nicotinamide D-ribonucleotide (R00103, EC 3.6.1.22, 3.6.1.9). Catalysed by NAD+ diphosphatase: nudC; nucleoside triphosphate diphosphatase: mazG.
  Nicotinamide D-ribonucleotide <=> NAD+. ATP + Nicotinamide D-ribonucleotide <=> Diphosphate + NAD+ (R00137, EC 2.7.7.18). Catalysed by nicotinate-nucleotide adenylyltransferase: FMM02_04275.
  Nicotinamide D-ribonucleotide <=> Nicotinate D-ribonucleotide. Nicotinamide D-ribonucleotide + H2O <=> Nicotinate D-ribonucleotide + Ammonia (R02322, EC 3.5.1.42). Catalysed by nicotinamide-nucleotide amidase: FMM02_00630, FMM02_08170.
  Deoxycytidine <=> Deoxyuridine. Deoxycytidine + H2O <=> Deoxyuridine + Ammonia (R02485, EC 3.5.4.5). Catalysed by cytidine deaminase: FMM02_10545.
  Deoxyuridine <=> dUMP. ATP + Deoxyuridine <=> ADP + dUMP (R02099, EC 2.7.1.21). Catalysed by thymidine kinase: FMM02_08340.
  Deoxyuridine <=> dUMP. dUMP + H2O <=> Deoxyuridine + Orthophosphate (R02102, EC 3.1.3.5). Catalysed by 5'-nucleotidase: FMM02_10550.
  (R)-S-Lactoylglutathione <=> Methylglyoxal. (R)-S-Lactoylglutathione <=> Glutathione + Methylglyoxal (R02530, EC 4.4.1.5). Catalysed by lactoylglutathione lyase: FMM02_05260.
  beta-D-Fructose 6-phosphate <=> alpha-D-Glucose 6-phosphate. alpha-D-Glucose 6-phosphate <=> beta-D-Fructose 6-phosphate (R02740, EC 5.3.1.9). Catalysed by glucose-6-phosphate isomerase: FMM02_02280.
  3-Oxoacyl-[acyl-carrier protein] <=> (3R)-3-Hydroxyacyl-[acyl-carrier protein]. (3R)-3-Hydroxyacyl-[acyl-carrier protein] + NADP+ <=> 3-Oxoacyl-[acyl-carrier protein] + NADPH + H+ (R02767, EC 1.1.1.100). Catalysed by 3-oxoacyl-[acyl-carrier protein] reductase: fabG, FMM02_04405.
  (3R)-3-Hydroxyacyl-[acyl-carrier protein] <=> trans-2,3-Dehydroacyl-[acyl-carrier protein]. (3R)-3-Hydroxyacyl-[acyl-carrier protein] <=> trans-2,3-Dehydroacyl-[acyl-carrier protein] + H2O (R10208, EC 4.2.1.59). Catalysed by 3-hydroxyacyl-[acyl-carrier-protein] dehydratase: fabZ.
  UDP-N-acetylmuramoyl-L-alanine <=> UDP-N-acetylmuramoyl-L-alanyl-D-glutamate. ATP + UDP-N-acetylmuramoyl-L-alanine + D-Glutamate <=> ADP + Orthophosphate + UDP-N-acetylmuramoyl-L-alanyl-D-glutamate (R02783, EC 6.3.2.9). Catalysed by UDP-N-acetylmuramoylalanine--D-glutamate ligase: murD (FMM02_03780).
  UDP-N-acetylmuramoyl-L-alanyl-gamma-D-glutamyl-L-lysine <=> UDPMurNAc(oyl-L-Ala-D-gamma-Glu-L-Lys-D-Ala-D-Ala). ATP + UDP-N-acetylmuramoyl-L-alanyl-gamma-D-glutamyl-L-lysine + D-Alanyl-D-alanine <=> ADP + Orthophosphate + UDPMurNAc(oyl-L-Ala-D-gamma-Glu-L-Lys-D-Ala-D-Ala) (R04573, EC 6.3.2.10). Catalysed by UDP-N-acetylmuramoyl-tripeptide--D-alanyl-D-alanine ligase: FMM02_03790.
  UDPMurNAc(oyl-L-Ala-D-gamma-Glu-L-Lys-D-Ala-D-Ala) <=> MurAc(oyl-L-Ala-D-gamma-Glu-L-Lys-D-Ala-D-Ala)-diphospho-undecaprenol. UDPMurNAc(oyl-L-Ala-D-gamma-Glu-L-Lys-D-Ala-D-Ala) + di-trans,poly-cis-Undecaprenyl phosphate <=> UMP + MurAc(oyl-L-Ala-D-gamma-Glu-L-Lys-D-Ala-D-Ala)-diphospho-undecaprenol (R05629, EC 2.7.8.13). Catalysed by phospho-N-acetylmuramoyl-pentapeptide-transferase: FMM02_03785.
  MurAc(oyl-L-Ala-D-gamma-Glu-L-Lys-D-Ala-D-Ala)-diphospho-undecaprenol <=> Undecaprenyl-diphospho-N-acetylmuramoyl-(N-acetylglucosamine)-L-alanyl-gamma-D-glutamyl-L-lysyl-D-alanyl-D-alanine. MurAc(oyl-L-Ala-D-gamma-Glu-L-Lys-D-Ala-D-Ala)-diphospho-undecaprenol + UDP-N-acetyl-alpha-D-glucosamine <=> Undecaprenyl-diphospho-N-acetylmuramoyl-(N-acetylglucosamine)-L-alanyl-gamma-D-glutamyl-L-lysyl-D-alanyl-D-alanine + UDP (R05662, EC 2.4.1.227). Catalysed by UDP-N-acetylglucosamine--N-acetylmuramyl-(pentapeptide) pyrophosphoryl-undecaprenol N-acetylglucosamine transferase: murG.
  XTP <=> Xanthosine 5'-phosphate. XTP + H2O <=> Xanthosine 5'-phosphate + Diphosphate (R02720, EC 3.6.1.66). Catalysed by XTP/dITP diphosphohydrolase: rdgB.
  Pantetheine <=> Pantetheine 4'-phosphate. ATP + Pantetheine <=> ADP + Pantetheine 4'-phosphate (R02971, EC 2.7.1.33). Catalysed by type III pantothenate kinase: FMM02_10350.
  Leukotriene B4 <=> Leukotriene A4. Leukotriene A4 + H2O <=> Leukotriene B4 (R03057, EC 3.3.2.6). Catalysed by leukotriene-A4 hydrolase: FMM02_06995.
  UDP-N-acetylmuramoyl-L-alanine <=> UDP-N-acetylmuramate. ATP + UDP-N-acetylmuramate + L-Alanine <=> ADP + Orthophosphate + UDP-N-acetylmuramoyl-L-alanine (R03193, EC 6.3.2.8). Catalysed by UDP-N-acetylmuramate--alanine ligase: FMM02_03765, FMM02_08850.
  3-Carboxy-cis,cis-muconate <=> 3,4-Dihydroxybenzoate. 3,4-Dihydroxybenzoate + Oxygen <=> 3-Carboxy-cis,cis-muconate (R01631, EC 1.13.11.3). Catalysed by protocatechuate 3,4-dioxygenase, beta subunit: FMM02_05195.
  Carbamate <=> Carbamoyl phosphate. ATP + Carbamate <=> ADP + Carbamoyl phosphate (R01395, EC 6.3.5.5). Catalysed by carbamoyl-phosphate synthase large subunit: carB; carbamoyl-phosphate synthase small subunit: carA.
  D-Allose 6-phosphate <=> D-Allulose 6-phosphate (R09030, EC 5.3.1.6). Catalysed by ribose 5-phosphate isomerase B: rpiB.
  L-Selenocysteine <=> L-Alanine + Hydrogen selenide. L-Selenocysteine + Reduced acceptor <=> Hydrogen selenide + L-Alanine + Acceptor (R03599, EC 4.4.1.16). Catalysed by cysteine desulfurase / selenocysteine lyase: FMM02_05320.
  Glutaminyl-tRNA <=> L-Glutamyl-tRNA(Gln). Glutaminyl-tRNA + L-Glutamate + Orthophosphate + ADP <=> L-Glutamyl-tRNA(Gln) + L-Glutamine + ATP + H2O (R03905, EC 6.3.5.7). Catalysed by aspartyl-tRNA(Asn)/glutamyl-tRNA(Gln) amidotransferase subunit A: gatA (FMM02_01085); aspartyl-tRNA(Asn)/glutamyl-tRNA(Gln) amidotransferase subunit B: gatB (FMM02_01080); aspartyl-tRNA(Asn)/glutamyl-tRNA(Gln) amidotransferase subunit C: gatC (FMM02_01090).
  3-Hydroxyisovaleryl-CoA <=> 3-Methylcrotonyl-CoA. 3-Hydroxyisovaleryl-CoA <=> 3-Methylcrotonyl-CoA + H2O (R04137, EC 4.2.1.17). Catalysed by enoyl-CoA hydratase: FMM02_08475.
  (2S,3S)-3-Hydroxy-2-methylbutanoyl-CoA <=> 2-Methylbut-2-enoyl-CoA. (2S,3S)-3-Hydroxy-2-methylbutanoyl-CoA <=> 2-Methylbut-2-enoyl-CoA + H2O (R04204, EC 4.2.1.17). Catalysed by enoyl-CoA hydratase: FMM02_08475.
  2-Methylbut-2-enoyl-CoA <=> (S)-2-Methylbutanoyl-CoA. (S)-2-Methylbutanoyl-CoA + Acceptor <=> 2-Methylbut-2-enoyl-CoA + Reduced acceptor (R03172, EC 1.3.8.7). Catalysed by acyl-CoA dehydrogenase: FMM02_03050, FMM02_10735.
  L-Selenocystathionine <=> Selenohomocysteine. L-Selenocystathionine + H2O <=> Selenohomocysteine + Ammonia + Pyruvate (R04941, EC 4.4.1.13). Catalysed by cysteine-S-conjugate beta-lyase: FMM02_00155.
  Selenohomocysteine <=> L-Selenomethionine. Selenohomocysteine + 5-Methyltetrahydropteroyltri-L-glutamate <=> L-Selenomethionine + Tetrahydropteroyltri-L-glutamate (R09365, EC 2.1.1.13). Catalysed by 5-methyltetrahydrofolate--homocysteine methyltransferase: metH, FMM02_03545.
  L-Selenomethionine <=> Methaneselenol. L-Selenomethionine + H2O <=> Methaneselenol + Ammonia + 2-Oxobutanoate (R04770, EC 4.4.1.11). Catalysed by methionine-gamma-lyase: FMM02_07240.
  L-Selenomethionine <=> Selenomethionyl-tRNA(Met). ATP + L-Selenomethionine + tRNA(Met) <=> AMP + Diphosphate + Selenomethionyl-tRNA(Met) (R04773, EC 6.1.1.10). Catalysed by methionyl-tRNA synthetase: FMM02_00695.
  trans-3-Chloroallyl aldehyde <=> trans-3-Chloro-2-propene-1-ol. trans-3-Chloro-2-propene-1-ol + NAD+ <=> trans-3-Chloroallyl aldehyde + NADH + H+ (R05233, EC 1.1.1.1). Catalysed by S-(hydroxymethyl)glutathione dehydrogenase / alcohol dehydrogenase: FMM02_07385.
  cis-3-Chloroallyl aldehyde <=> cis-3-Chloro-2-propene-1-ol. cis-3-Chloro-2-propene-1-ol + NAD+ <=> cis-3-Chloroallyl aldehyde + NADH + H+ (R05234, EC 1.1.1.1). Catalysed by S-(hydroxymethyl)glutathione dehydrogenase / alcohol dehydrogenase: FMM02_07385.
  L-Allothreonine <=> Glycine. L-Allothreonine <=> Glycine + Acetaldehyde (R06171, EC 4.1.2.48). Catalysed by threonine aldolase: FMM02_07185.
  2-Aminoethylphosphonate <=> (2-Amino-1-hydroxyethyl)phosphonate. 2-Aminoethylphosphonate + 2-Oxoglutarate + Oxygen <=> (2-Amino-1-hydroxyethyl)phosphonate + Succinate + CO2 (R10724, EC 1.14.11.46). Catalysed by 2-aminoethylphosphonate dioxygenase: FMM02_04075.
  (S)-2-Aminobutanoate <=> 2-Oxobutanoate. (S)-2-Aminobutanoate + 2-Oxoglutarate <=> 2-Oxobutanoate + L-Glutamate (R10991, EC 2.6.1.42). Catalysed by branched-chain amino acid aminotransferase: FMM02_10635.
  (S)-2-Aminobutanoate <=> gamma-L-Glutamyl-L-2-aminobutyrate. ATP + L-Glutamate + (S)-2-Aminobutanoate <=> ADP + Orthophosphate + gamma-L-Glutamyl-L-2-aminobutyrate (R10993, EC 6.3.2.2). Catalysed by glutamate---cysteine ligase: FMM02_04055.
  gamma-L-Glutamyl-L-2-aminobutyrate <=> Ophthalmate. ATP + gamma-L-Glutamyl-L-2-aminobutyrate + Glycine <=> ADP + Orthophosphate + Ophthalmate (R10994, EC 6.3.2.3). Catalysed by glutathione synthase: gshB, FMM02_06575.
  Acyl-[acyl-carrier protein] <=> Acyl phosphate. Acyl-[acyl-carrier protein] + Orthophosphate <=> Acyl phosphate + Acyl-carrier protein (R12240, EC 2.3.1.274). Catalysed by phosphate acyltransferase: plsX (FMM02_04750).
  Acyl-[acyl-carrier protein] + Malonyl-[acyl-carrier protein] <=> 3-Oxoacyl-[acyl-carrier protein] + CO2 + Acyl-carrier protein (R02768, EC 2.3.1.179). Catalysed by 3-oxoacyl-[acyl-carrier-protein] synthase II: fabF.

Other genes on the map
  petA (FMM02_09400): ubiquinol-cytochrome c reductase iron-sulfur subunit [K00411; EC 7.1.1.8]
  FMM02_09405: cytochrome b/b6 [K00412]
  FMM02_09410: cytochrome c1 [K00413]
  FMM02_02470: ATPase [K02109]
  FMM02_01865: F0F1 ATP synthase subunit alpha [K02111; EC 7.1.2.2, 7.2.2.1]
  atpD (FMM02_01875): F0F1 ATP synthase subunit beta [K02112; EC 7.1.2.2, 7.2.2.1]
  FMM02_01860: F0F1 ATP synthase subunit delta [K02113]
  FMM02_01885: ATP synthase F1 subunit epsilon [K02114]
  FMM02_01870: F0F1 ATP synthase subunit gamma [K02115]
  FMM02_06840: cytochrome c oxidase assembly protein [K02258]
  ctaD (FMM02_06820): cytochrome c oxidase subunit I [K02274; EC 7.1.1.9]
  coxB (FMM02_06815): cytochrome c oxidase subunit II [K02275; EC 7.1.1.9]
  FMM02_10715: c-type cytochrome [K02275; EC 7.1.1.9]
  FMM02_06845: cytochrome c oxidase subunit 3 [K02276; EC 7.1.1.9]
  FMM02_03800: penicillin-binding protein 2 [K03587; EC 3.4.16.4]
  mtgA (FMM02_00860): monofunctional biosynthetic peptidoglycan transglycosylase [K03814; EC 2.4.99.28]
  FMM02_02930: PBP1A family penicillin-binding protein [K05366; EC 2.4.99.28, 3.4.16.4]
  FMM02_06055: PBP1A family penicillin-binding protein [K05366; EC 2.4.99.28, 3.4.16.4]
  FMM02_09045: PBP1A family penicillin-binding protein [K05366; EC 2.4.99.28, 3.4.16.4]
  mrdA (FMM02_01170): penicillin-binding protein 2 [K05515; EC 3.4.16.4]
  FMM02_00710: D-alanyl-D-alanine carboxypeptidase [K07258; EC 3.4.16.4]
  FMM02_04365: cytochrome c family protein [K08738]
  FMM02_10720: cytochrome ubiquinol oxidase subunit I [K15408; EC 7.1.1.9]
  FMM02_07720: NAD-dependent epimerase/dehydratase family protein [K28561; EC 1.-.-.-]

Name of this pathway: Metabolic pathways - Sphingomonas xanthus
KEGG pathway sxa01100

Modules complete in this genome
  Serine biosynthesis, glycerate-3P => serine (M00020)
  Cysteine biosynthesis, serine => cysteine (M00021)
  Ornithine biosynthesis, glutamate => ornithine (M00028)
  De novo purine biosynthesis, PRPP + glutamine => IMP (M00048)
  Adenine ribonucleotide biosynthesis, IMP => ADP,ATP (M00049)
  Guanine ribonucleotide biosynthesis, IMP => GDP,GTP (M00050)
  Pyrimidine ribonucleotide biosynthesis, UMP => UDP/UTP,CDP/CTP (M00052)
  Deoxyribonucleotide biosynthesis, ADP/GDP/CDP/UDP => dATP/dGTP/dCTP/dUTP (M00053)
  beta-Oxidation, acyl-CoA synthesis (M00086)
  Tyrosine degradation, tyrosine => homogentisate (M00044)
  Histidine degradation, histidine => N-formiminoglutamate => glutamate (M00045)
  NADH:quinone oxidoreductase, prokaryotes (M00144)
  Succinate dehydrogenase, prokaryotes (M00149)
  Citrate cycle, first carbon oxidation, oxaloacetate => 2-oxoglutarate (M00010)
  Citrate cycle, second carbon oxidation, 2-oxoglutarate => oxaloacetate (M00011)
  Glyoxylate cycle (M00012)
  Glycolysis, core module involving three-carbon compounds (M00002)
  Gluconeogenesis, oxaloacetate => fructose-6P (M00003)
  PRPP biosynthesis, ribose-5P => PRPP (M00005)
  NAD biosynthesis, aspartate => quinolinate => NAD (M00115)
  Glutathione biosynthesis, glutamate => glutathione (M00118)
  Pentose phosphate pathway, non-oxidative phase, fructose-6P => ribose-5P (M00007)
  Entner-Doudoroff pathway, glucose-6P => glyceraldehyde-3P + pyruvate (M00008)
  Citrate cycle (TCA cycle, Krebs cycle) (M00009)
  Lysine biosynthesis, succinyl-DAP pathway, aspartate => lysine (M00016)
  Coenzyme A biosynthesis, pantothenate => CoA (M00120)
  Lycopene biosynthesis, geranylgeranyl-PP => lycopene (M00097)
  Propanoyl-CoA metabolism, propanoyl-CoA => succinyl-CoA (M00741)
  Cytochrome bc1 complex respiratory unit (M00151)
  Cytochrome c oxidase, prokaryotes (M00155)
  Glycine cleavage system (M00621)
  F-type ATPase, prokaryotes and chloroplasts (M00157)
  Fatty acid biosynthesis, initiation (M00082)
  Fatty acid biosynthesis, elongation (M00083)
  Pyruvate oxidation, pyruvate => acetyl-CoA (M00307)
  beta-Oxidation (M00087)
  Phosphatidylethanolamine (PE) biosynthesis, PA => PS => PE (M00093)
  Arginine biosynthesis, ornithine => arginine (M00844)
  Lipoic acid biosynthesis, plants and bacteria, octanoyl-ACP => dihydrolipoyl-E2/H (M00881)
  Pyrimidine deoxyribonucleotide biosynthesis, UDP => dTTP (M00938)
  Proline degradation, proline => glutamate (M00970)
  UDP-GlcNAc biosynthesis, prokaryotes, Fru-6P => UDP-GlcNAc (M00909)
  UDP-MurNAc biosynthesis, Fru-6P => UDP-MurNAc (M00995)
  UDP-GlcA/GalA biosynthesis, UDP-Glc => UDP-GlcA => UDP-GalA (M00999)
  Zeaxanthin biosynthesis, lycopene => beta-carotene => zeaxanthin (M01045)

Related pathways
  Glycolysis / Gluconeogenesis; Citrate cycle (TCA cycle); Pentose phosphate pathway; Pentose and glucuronate interconversions; Fructose and mannose metabolism; Galactose metabolism; Ascorbate and aldarate metabolism; Fatty acid biosynthesis; Fatty acid degradation; Steroid biosynthesis; Ubiquinone and other terpenoid-quinone biosynthesis; Oxidative phosphorylation; Arginine biosynthesis; Purine metabolism; Pyrimidine metabolism; Alanine, aspartate and glutamate metabolism; Glycine, serine and threonine metabolism; Monobactam biosynthesis; Cysteine and methionine metabolism; Valine, leucine and isoleucine degradation; Valine, leucine and isoleucine biosynthesis; Lysine biosynthesis; Lysine degradation; Penicillin and cephalosporin biosynthesis; Arginine and proline metabolism; Histidine metabolism; Tyrosine metabolism; Phenylalanine metabolism; Chlorocyclohexane and chlorobenzene degradation; Benzoate degradation; Fluorobenzoate degradation; Tryptophan metabolism; Phenylalanine, tyrosine and tryptophan biosynthesis; beta-Alanine metabolism; Taurine and hypotaurine metabolism; Phosphonate and phosphinate metabolism; Selenocompound metabolism; Cyanoamino acid metabolism; D-Amino acid metabolism; Glutathione metabolism; Starch and sucrose metabolism; Amino sugar and nucleotide sugar metabolism; Streptomycin biosynthesis; Lipopolysaccharide biosynthesis; O-Antigen nucleotide sugar biosynthesis; Exopolysaccharide biosynthesis; Peptidoglycan biosynthesis; Teichoic acid biosynthesis; Glycerolipid metabolism; Inositol phosphate metabolism; Glycerophospholipid metabolism; Pyruvate metabolism; Toluene degradation; Chloroalkane and chloroalkene degradation; Naphthalene degradation; Aminobenzoate degradation; Glyoxylate and dicarboxylate metabolism; Nitrotoluene degradation; Propanoate metabolism; Styrene degradation; Butanoate metabolism; C5-Branched dibasic acid metabolism; One carbon pool by folate; Methane metabolism; Carbon fixation by Calvin cycle; Other carbon fixation pathways; Thiamine metabolism; Riboflavin metabolism; Vitamin B6 metabolism; Nicotinate and nicotinamide metabolism; Pantothenate and CoA biosynthesis; Biotin metabolism; Lipoic acid metabolism; Folate biosynthesis; Porphyrin metabolism; Terpenoid backbone biosynthesis; Carotenoid biosynthesis; Pinene, camphor and geraniol degradation; Nitrogen metabolism; Sulfur metabolism; Biosynthesis of various plant secondary metabolites; Biosynthesis of unsaturated fatty acids
